Diaphorobacter-nitroreducens (paromita98/RECONSTRUCTION-OF-GENOME-SCALE-METABOLIC-MODEL): 4-coumarate degradation (aerobic)
Organism: Diaphorobacter nitroreducens
9 reactions and 5 genes.

reaction | equation | compartment | EC | gene rule | PMID
4-hydroxybenzoate,NADPH:oxygen oxidoreductase (3-hydroxylating) | H+ + O2 + NADPH + 4-Hydroxybenzoate -> H2O + NADP + Protocatechuate | cytosol | 1.14.13.2 | - | -
Vanillin: NAD oxidoreductase (34dhbald) | H2O + NAD + Protocatechualdehyde <-> H+ + NADH + Protocatechuate | cytosol | 1.2.1.67 | NZ_CP016278_1_1146172_1147626 or NZ_CP016278_1_470053_468872 | -
4-Coumarate:CoA ligase (AMP-forming) | ATP + CoA + 4-Coumarate -> PPi + H+ + AMP + 4-Coumaroyl-CoA | cytosol | 6.2.1.12 | - | -
Caffeate:CoA ligase (AMP-forming) | ATP + CoA + Caffeate -> PPi + H+ + AMP + Caffeoyl-CoA | cytosol | 6.2.1.12 | - | -
Ferulate:CoA ligase (AMP-forming) | ATP + CoA + Ferulate -> PPi + H+ + AMP + Feruloyl-CoA | cytosol | 6.2.1.34 | NZ_CP016278_1_2143657_2142227 or NZ_CP016278_1_2519788_2518409 or NZ_CP016278_1_3089015_3087606 | -
Sinapate:CoA ligase (AMP-forming) | ATP + CoA + Sinapate -> PPi + H+ + AMP + Sinapoyl-CoA | cytosol | 6.2.1.12 | - | -
trans-Cinnamate:CoA ligase (AMP-forming) | ATP + CoA + (E)-Cinnamate -> PPi + H+ + AMP + Cinnamoyl-CoA | cytosol | 6.2.1.12 | - | -
vanillin:NAD oxidoreductase | H2O + NAD + Vanillin -> 2 H+ + NADH + Vanillate | cytosol | 1.2.1.67 | NZ_CP016278_1_1146172_1147626 or NZ_CP016278_1_470053_468872 | -
4-coumarate:CoA ligase (AMP-forming) | ATP + CoA + 5-Hydroxyferulate -> PPi + AMP + 5-Hydroxyferuloyl-CoA | cytosol | 6.2.1.12 | - | -